R_gnavus (DriesClose/Validation-PaRMMoSaHN), a genome-scale metabolic model of an organism or community that the file does not name: subsystems with one or two reactions (part 3 of 4)

- UDP-galactose + Undecaprenylphosphate <=> UMP + alpha-D-Galactosyl-diphosphoundecaprenol in the cytosol. UDP galactose:undecaprenyl-phosphate galactose phosphotransferase (EC 2.7.8.6), encoded by BPNJPA_10060 or BPNJPA_10100.
Subsystem: Salmonella enterica serotype O:9 O antigen biosynthesis

- UDP-galactose + Undecaprenylphosphate <=> UMP + alpha-D-Galactosyl-diphosphoundecaprenol in the cytosol. UDP galactose:undecaprenyl-phosphate galactose phosphotransferase (EC 2.7.8.6), encoded by BPNJPA_10060 or BPNJPA_10100.
Subsystem: Salmonella enterica serotype O:3,10 O antigen biosynthesis

- UDP-galactose + Undecaprenylphosphate <=> UMP + alpha-D-Galactosyl-diphosphoundecaprenol in the cytosol. UDP galactose:undecaprenyl-phosphate galactose phosphotransferase (EC 2.7.8.6), encoded by BPNJPA_10060 or BPNJPA_10100.
Subsystem: Salmonella enterica serotype O:9,46 O antigen biosynthesis

- UDP-galactose + Undecaprenylphosphate <=> UMP + alpha-D-Galactosyl-diphosphoundecaprenol in the cytosol. UDP galactose:undecaprenyl-phosphate galactose phosphotransferase (EC 2.7.8.6), encoded by BPNJPA_10060 or BPNJPA_10100.
Subsystem: Salmonella enterica serotype O:2 O antigen biosynthesis

- UDP-galactose + Undecaprenylphosphate <=> UMP + alpha-D-Galactosyl-diphosphoundecaprenol in the cytosol. UDP galactose:undecaprenyl-phosphate galactose phosphotransferase (EC 2.7.8.6), encoded by BPNJPA_10060 or BPNJPA_10100.
Subsystem: Salmonella enterica serotype O:9,46,27 O antigen biosynthesis

- UDP-galactose + Undecaprenylphosphate <=> UMP + alpha-D-Galactosyl-diphosphoundecaprenol in the cytosol. UDP galactose:undecaprenyl-phosphate galactose phosphotransferase (EC 2.7.8.6), encoded by BPNJPA_10060 or BPNJPA_10100.
Subsystem: Porphyromonas gingivalis O-LPS antigen biosynthesis

- ATP + 2-keto-3-deoxygluconate => H+ + ADP + 2-Keto-3-deoxy-6-phosphogluconate in the cytosol. ATP:2-dehydro-3-deoxy-D-gluconate 6-phosphotransferase (EC 2.7.1.178, 2.7.1.45), encoded by BPNJPA_12330 or BPNJPA_14300.
- ATP + 2-keto-3-deoxygluconate => H+ + ADP + 2-Dehydro-3-deoxy-D-galactonate 6-phosphate in the cytosol. ATP:2-dehydro-3-deoxy-D-gluconate 6-phosphotransferase (EC 2.7.1.178, 2.7.1.45), encoded by BPNJPA_12330 or BPNJPA_14300.
Subsystem: alginate degradation

- NAD + 2-keto-3-deoxygluconate <=> H+ + NADH + 2,5-Diketo-3-deoxy-D-gluconate in the cytosol. 2-Dehydro-3-deoxy-D-gluconate:NAD+ 5-oxidoreductase (EC 1.1.1.125), encoded by BPNJPA_01110 or BPNJPA_12635 or BPNJPA_13370.
- NAD + 2-Deoxy-D-gluconate <=> H+ + NADH + 3-Dehydro-2-deoxy-D-gluconate in the cytosol. 2-deoxy-D-gluconate 3-dehydrogenase (EC 1.1.1.125), encoded by BPNJPA_01110 or BPNJPA_12635 or BPNJPA_13370.
Subsystem: 2-deoxy-D-glucose 6-phosphate degradation

- ATP + L-Glutamate + Methanamine => Phosphate + H+ + ADP + N5-Methyl-L-glutamine in the cytosol. L-Glutamate:methylamine ligase (ADP-forming) (EC 6.3.4.12), encoded by BPNJPA_12840.
Subsystem: methylamine degradation II

- D-Glucose <=> beta-D-Glucose in the cytosol. D-glucose 1-epimerase (EC 5.1.3.3), encoded by BPNJPA_14865.
- beta D-Galactose <=> Galactose in the cytosol. aldose-1-epimerase (EC 5.1.3.3), encoded by BPNJPA_14865.
Subsystem: trehalose degradation VI (periplasmic)

- NAD + Hydracrylic acid <=> H+ + NADH + 3-Oxopropanoate in the cytosol. 3-hydroxypropanoate:NAD+ oxidoreductase (EC 1.1.1.59), encoded by BPNJPA_00800 or BPNJPA_12475.
Subsystem: acrylate degradation

- DKHP <=> Glycerone-phosphate + 3-Oxopropanoate in the cytosol. 2-Deoxy-5-keto-D-gluconic acid 6-phosphate Dihydroxyacetone phosphate-lyase (EC 4.1.2.29), encoded by BPNJPA_01230 or BPNJPA_12325.
Subsystem: myo-inositol degradation I

- ATP + D-Lyxulose => H+ + ADP + D-Xylulose5-phosphate in the cytosol. ATP:D-xylulose 5-phosphotransferase (EC 2.7.1.17), encoded by BPNJPA_03025 or BPNJPA_03965 or BPNJPA_12315 or BPNJPA_13040.
Subsystem: D-arabitol degradation

- NAD + Xylitol <=> H+ + NADH + D-Lyxulose in the cytosol. Xylitol:NAD+ 2-oxidoreductase (D-xylulose-forming) (EC 1.1.1.9), encoded by BPNJPA_12310.
- ATP + D-Lyxulose => H+ + ADP + D-Xylulose5-phosphate in the cytosol. ATP:D-xylulose 5-phosphotransferase (EC 2.7.1.17), encoded by BPNJPA_03025 or BPNJPA_03965 or BPNJPA_12315 or BPNJPA_13040.
Subsystem: xylitol degradation

- ATP + D-Lyxulose => H+ + ADP + D-Xylulose5-phosphate in the cytosol. ATP:D-xylulose 5-phosphotransferase (EC 2.7.1.17), encoded by BPNJPA_03025 or BPNJPA_03965 or BPNJPA_12315 or BPNJPA_13040.
Subsystem: D-xylose degradation I

- NAD + 4-Hydroxybutanoate <=> H+ + NADH + 4-Oxobutanoate in the cytosol. 4-Hydroxybutanoate:NAD+ oxidoreductase (EC 1.1.1.61), encoded by BPNJPA_07535 or BPNJPA_09015.
- H+ + NADPH + Succinyl-CoA <=> NADP + CoA + 4-Oxobutanoate in the cytosol. succinate-semialdehyde:NADP+ oxidoreductase (CoA-acylating) (EC 1.2.1.76), encoded by BPNJPA_00800.
Subsystem: succinate fermentation to butanoate

- 2 H+ + 5-Formiminotetrahydrofolate => NH3 + 5-10-Methenyltetrahydrofolate in the cytosol. 5-Formiminotetrahydrofolate ammonia-lyase (cyclizing) (EC 4.3.1.4), no gene assigned.
- H2O + 5-10-Methenyltetrahydrofolate <=> H+ + 10-Formyltetrahydrofolate in the cytosol. 5,10-Methenyltetrahydrofolate 5-hydrolase(decyclizing) (EC 3.5.4.9), encoded by BPNJPA_09025.
Subsystem: L-histidine degradation III

- H2O + 5-10-Methenyltetrahydrofolate <=> H+ + 10-Formyltetrahydrofolate in the cytosol. 5,10-Methenyltetrahydrofolate 5-hydrolase(decyclizing) (EC 3.5.4.9), encoded by BPNJPA_09025.
- 10-Formyltetrahydrofolate + GAR <=> H+ + Tetrahydrofolate + N-Formyl-GAR in the cytosol. 10-Formyltetrahydrofolate:5'-phosphoribosylglycinamide formyltransferase (EC 2.1.2.2), encoded by BPNJPA_00435.
Subsystem: tetrahydrofolate salvage from 5,10-methenyltetrahydrofolate

- Isopentenyldiphosphate + DMAPP <=> PPi + H+ + Geranyldiphosphate in the cytosol. Dimethylallyl-diphosphate:isopentenyl-diphosphate (EC 2.5.1.1), encoded by BPNJPA_06710.
Subsystem: geranyl diphosphate biosynthesis

- Isopentenyldiphosphate + DMAPP <=> PPi + H+ + Geranyldiphosphate in the cytosol. Dimethylallyl-diphosphate:isopentenyl-diphosphate (EC 2.5.1.1), encoded by BPNJPA_06710.
- Isopentenyldiphosphate + Geranyldiphosphate => PPi + H+ + Farnesyldiphosphate in the cytosol. Geranyl-diphosphate:isopentenyl-diphosphate geranyltrans-transferase (EC 2.5.1.10), encoded by BPNJPA_06710.
Subsystem: trans, trans-farnesyl diphosphate biosynthesis

- Isopentenyldiphosphate + DMAPP <=> PPi + H+ + Geranyldiphosphate in the cytosol. Dimethylallyl-diphosphate:isopentenyl-diphosphate (EC 2.5.1.1), encoded by BPNJPA_06710.
Subsystem: (3S)-linalool biosynthesis

- Isopentenyldiphosphate + DMAPP <=> PPi + H+ + Geranyldiphosphate in the cytosol. Dimethylallyl-diphosphate:isopentenyl-diphosphate (EC 2.5.1.1), encoded by BPNJPA_06710.
Subsystem: linalool biosynthesis I

- Isopentenyldiphosphate + DMAPP <=> PPi + H+ + Geranyldiphosphate in the cytosol. Dimethylallyl-diphosphate:isopentenyl-diphosphate (EC 2.5.1.1), encoded by BPNJPA_06710.
Subsystem: ipsdienol biosynthesis

- Isopentenyldiphosphate + DMAPP <=> PPi + H+ + Geranyldiphosphate in the cytosol. Dimethylallyl-diphosphate:isopentenyl-diphosphate (EC 2.5.1.1), encoded by BPNJPA_06710.
Subsystem: viridicatumtoxin biosynthesis

- Isopentenyldiphosphate + DMAPP <=> PPi + H+ + Geranyldiphosphate in the cytosol. Dimethylallyl-diphosphate:isopentenyl-diphosphate (EC 2.5.1.1), encoded by BPNJPA_06710.
Subsystem: (3R)-linalool biosynthesis

- H2O + H+ + Guanine => NH3 + XAN in the cytosol. Guanine aminohydrolase (EC 3.5.4.3), encoded by BPNJPA_10805.
Subsystem: drosopterin and aurodrosopterin biosynthesis

- H+ + L-Cysteate => CO2 + Taurine in the cytosol. 3-Sulfo-L-alanine carboxy-lyase (taurine-forming) (EC 4.1.1.29), encoded by BPNJPA_13175.
Subsystem: taurine biosynthesis I

- 2-Oxoglutarate + Taurine => L-Glutamate + Sulfoacetaldehyde in the cytosol. Taurine:2-oxoglutarate aminotransferase (EC 2.6.1.55), encoded by BPNJPA_09905.
Subsystem: taurine degradation III

- Chorismate => Prephenate in the cytosol. Chorismate pyruvatemutase (EC 5.4.99.5), encoded by BPNJPA_08455.
Subsystem: bacilysin biosynthesis

- L-Glutamine + Chorismate <=> L-Glutamate + ADC in the cytosol. chorismate:L-glutamine aminotransferase (EC 2.6.1.85, 6.3.5.8), encoded by BPNJPA_02425 and BPNJPA_02430.
- ADC => H+ + Pyruvate + ABEE in the cytosol. 4-amino-4-deoxychorismate pyruvate-lyase (EC 4.1.3.38), encoded by BPNJPA_02430.
Subsystem: 4-aminobenzoate biosynthesis

- L-Glutamine + Chorismate <=> L-Glutamate + ADC in the cytosol. chorismate:L-glutamine aminotransferase (EC 2.6.1.85, 6.3.5.8), encoded by BPNJPA_02425 and BPNJPA_02430.
Subsystem: chloramphenicol biosynthesis

- H+ + NADPH + 6-Hydroxynicotinate => H2O + NADP + Niacin in the cytosol. nicotinate:NADP+ 6-oxidoreductase (hydroxylating) (EC 1.17.1.5, 1.5.1.13), encoded by BPNJPA_10800.
- 2,3-Dimethylmalate <=> H2O + Dimethylmaleic acid in the cytosol. (2R,3S)-2,3-dimethylmalate hydro-lyase (dimethylmaleate-forming) (EC 4.2.1.85), encoded by BPNJPA_05040 and BPNJPA_05045.
Subsystem: nicotinate degradation III

- NAD + Prephenate => CO2 + NADH + p-hydroxyphenylpyruvate in the cytosol. Prephenate:NAD+ oxidoreductase(decarboxylating) (EC 1.3.1.12), encoded by BPNJPA_05325.
Subsystem: 3-dimethylallyl-4-hydroxybenzoate biosynthesis

- ATP + GLCN => H+ + ADP + 6-Phospho-D-gluconate in the cytosol. ATP:D-Gluconate 6-phosphotransferase (EC 2.7.1.12), encoded by BPNJPA_03025 or BPNJPA_03965 or BPNJPA_12315 or BPNJPA_12440 or BPNJPA_13040.
Subsystem: D-gluconate degradation

- H2O + NAD + HYXN <=> H+ + NADH + XAN in the cytosol. hypoxanthine:NAD+ oxidoreductase (EC 1.17.1.4, 1.1.1.204), encoded by BPNJPA_10795 and (BPNJPA_10800 or BPNJPA_11480 or BPNJPA_11975).
- H2O + NAD + XAN <=> H+ + NADH + Urate in the cytosol. xanthine:NAD+ oxidoreductase (EC 1.17.1.4, 1.1.1.204), encoded by BPNJPA_10795 and (BPNJPA_10800 or BPNJPA_11480 or BPNJPA_11975).
Subsystem: caffeine degradation III (bacteria, via demethylation)

- H2O + NAD + HYXN <=> H+ + NADH + XAN in the cytosol. hypoxanthine:NAD+ oxidoreductase (EC 1.17.1.4, 1.1.1.204), encoded by BPNJPA_10795 and (BPNJPA_10800 or BPNJPA_11480 or BPNJPA_11975).
- H2O + NAD + XAN <=> H+ + NADH + Urate in the cytosol. xanthine:NAD+ oxidoreductase (EC 1.17.1.4, 1.1.1.204), encoded by BPNJPA_10795 and (BPNJPA_10800 or BPNJPA_11480 or BPNJPA_11975).
Subsystem: theophylline degradation

- D-mannose-6-phosphate <=> D-Mannose1-phosphate in the cytosol. D-Mannose 6-phosphate 1,6-phosphomutase (EC 5.4.2.8, 2.7.5.7), encoded by BPNJPA_02975.
Subsystem: beta-(1,4)-mannan degradation

- D-mannose-6-phosphate <=> D-Mannose1-phosphate in the cytosol. D-Mannose 6-phosphate 1,6-phosphomutase (EC 5.4.2.8, 2.7.5.7), encoded by BPNJPA_02975.
Subsystem: beta-1,4-D-mannosyl-N-acetyl-D-glucosamine degradation

- H2O + Phosphoenolpyruvate + D-Erythrose4-phosphate => Phosphate + DAHP in the cytosol. Phosphoenolpyruvate:D-erythrose-4-phosphate C-(1-carboxyvinyl)transferase (phosphate hydrolysing, 2-carboxy-2-oxoethyl-forming) (EC 2.5.1.54, 4.1.2.15), encoded by BPNJPA_08495.
- DAHP => Phosphate + 5-Dehydroquinate in the cytosol. 2-Dehydro-3-deoxy-D-arabino-heptonate 7-phosphate phosphate-lyase (cyclyzing) (EC 4.2.3.4, 4.6.1.3), encoded by BPNJPA_10665.
Subsystem: 3-dehydroquinate biosynthesis I

- NADP + Testosterone <=> H+ + NADPH + Androstenedione in the cytosol. Testosterone:NADP+ 17-oxidoreductase (EC 1.1.1.64), encoded by BPNJPA_00280 or BPNJPA_09320.
Subsystem: androgen biosynthesis

- NADP + Testosterone <=> H+ + NADPH + Androstenedione in the cytosol. Testosterone:NADP+ 17-oxidoreductase (EC 1.1.1.64), encoded by BPNJPA_00280 or BPNJPA_09320.
Subsystem: 11-oxyandrogens biosynthesis

- ATP + H2CO3 + Propionyl-CoA => Phosphate + H+ + ADP + D-methylmalonyl-CoA in the cytosol. Propanoyl-CoA:carbon-dioxide ligase (ADP-forming) (EC 6.4.1.3), encoded by BPNJPA_07110.
- 4 H+ + ATP + H2CO3 + Butyryl-CoA => Phosphate + ADP + Ethylmalonyl-CoA in the cytosol. butanoyl-CoA:carbon-dioxide ligase (ADP-forming) (EC 6.4.1.3), encoded by BPNJPA_07110.
Subsystem: propanoyl CoA degradation I

- NAD + Quinate <=> H+ + NADH + 5-Dehydroquinate in the cytosol. L-quinate:NAD+ 3-oxidoreductase (EC 1.1.1.282), encoded by BPNJPA_00480 or BPNJPA_10670.
Subsystem: shikimate degradation II

- NADP + Xylitol <=> H+ + NADPH + L-Lyxulose in the cytosol. Xylitol:NADP+ 4-oxidoreductase (L-xylulose-forming) (EC 1.1.1.10), encoded by BPNJPA_12635.
Subsystem: D-glucuronate degradation I

- H+ + Oxalyl-CoA => CO2 + Formyl-CoA in the cytosol. oxalyl-CoA carboxy-lyase (formyl-CoA-forming) (EC 4.1.1.8), encoded by BPNJPA_09125.
Subsystem: oxalate degradation II

- H+ + Oxalyl-CoA => CO2 + Formyl-CoA in the cytosol. oxalyl-CoA carboxy-lyase (formyl-CoA-forming) (EC 4.1.1.8), encoded by BPNJPA_09125.
Subsystem: oxalate degradation III

- H+ + Oxalyl-CoA => CO2 + Formyl-CoA in the cytosol. oxalyl-CoA carboxy-lyase (formyl-CoA-forming) (EC 4.1.1.8), encoded by BPNJPA_09125.
Subsystem: oxalate degradation VI

- 2-Oxoglutarate + L-2-Aminoadipate <=> L-Glutamate + 2-Oxoadipate in the cytosol. L-2-Aminoadipate:2-oxoglutarate aminotransferase (EC 2.6.1.39), encoded by BPNJPA_14310.
- H2O + NAD + Saccharopine <=> H+ + L-Glutamate + NADH + 2-Aminoadipate 6-semialdehyde in the cytosol. N6-(L-1,3-Dicarboxypropyl)-L-lysine:NAD+ oxidoreductase (EC 1.5.1.9), encoded by BPNJPA_14575.
Subsystem: L-lysine degradation XI (mammalian)

- 2-Oxoglutarate + L-2-Aminoadipate <=> L-Glutamate + 2-Oxoadipate in the cytosol. L-2-Aminoadipate:2-oxoglutarate aminotransferase (EC 2.6.1.39), encoded by BPNJPA_14310.
Subsystem: L-lysine degradation II (L-pipecolate pathway)

- S-Adenosyl-L-methionine + Caffeoyl-CoA <=> H+ + S-Adenosyl-homocysteine + Feruloyl-CoA in the cytosol. S-Adenosyl-L-methionine:caffeoyl-CoA 3-O-methyltransferase (EC 2.1.1.104), encoded by BPNJPA_11815.
- S-Adenosyl-L-methionine + 5-Hydroxyferuloyl-CoA <=> 2 H+ + S-Adenosyl-homocysteine + Sinapoyl-CoA in the cytosol. S-adenosyl-L-methionine:caffeoyl-CoA 3-O-methyltransferase (EC 2.1.1.104), encoded by BPNJPA_11815.
Subsystem: chlorogenic acid biosynthesis I

- S-Adenosyl-L-methionine + Caffeoyl-CoA <=> H+ + S-Adenosyl-homocysteine + Feruloyl-CoA in the cytosol. S-Adenosyl-L-methionine:caffeoyl-CoA 3-O-methyltransferase (EC 2.1.1.104), encoded by BPNJPA_11815.
- S-Adenosyl-L-methionine + 5-Hydroxyferuloyl-CoA <=> 2 H+ + S-Adenosyl-homocysteine + Sinapoyl-CoA in the cytosol. S-adenosyl-L-methionine:caffeoyl-CoA 3-O-methyltransferase (EC 2.1.1.104), encoded by BPNJPA_11815.
Subsystem: curcuminoid biosynthesis

- S-Adenosyl-L-methionine + Caffeoyl-CoA <=> H+ + S-Adenosyl-homocysteine + Feruloyl-CoA in the cytosol. S-Adenosyl-L-methionine:caffeoyl-CoA 3-O-methyltransferase (EC 2.1.1.104), encoded by BPNJPA_11815.
- S-Adenosyl-L-methionine + 5-Hydroxyferuloyl-CoA <=> 2 H+ + S-Adenosyl-homocysteine + Sinapoyl-CoA in the cytosol. S-adenosyl-L-methionine:caffeoyl-CoA 3-O-methyltransferase (EC 2.1.1.104), encoded by BPNJPA_11815.
Subsystem: scopoletin biosynthesis

- S-Adenosyl-L-methionine + Caffeoyl-CoA <=> H+ + S-Adenosyl-homocysteine + Feruloyl-CoA in the cytosol. S-Adenosyl-L-methionine:caffeoyl-CoA 3-O-methyltransferase (EC 2.1.1.104), encoded by BPNJPA_11815.
- S-Adenosyl-L-methionine + 5-Hydroxyferuloyl-CoA <=> 2 H+ + S-Adenosyl-homocysteine + Sinapoyl-CoA in the cytosol. S-adenosyl-L-methionine:caffeoyl-CoA 3-O-methyltransferase (EC 2.1.1.104), encoded by BPNJPA_11815.
Subsystem: coumarins biosynthesis (engineered)

- S-Adenosyl-L-methionine + Caffeoyl-CoA <=> H+ + S-Adenosyl-homocysteine + Feruloyl-CoA in the cytosol. S-Adenosyl-L-methionine:caffeoyl-CoA 3-O-methyltransferase (EC 2.1.1.104), encoded by BPNJPA_11815.
- S-Adenosyl-L-methionine + 5-Hydroxyferuloyl-CoA <=> 2 H+ + S-Adenosyl-homocysteine + Sinapoyl-CoA in the cytosol. S-adenosyl-L-methionine:caffeoyl-CoA 3-O-methyltransferase (EC 2.1.1.104), encoded by BPNJPA_11815.
Subsystem: phenylpropanoids methylation (ice plant)

- S-Adenosyl-L-methionine + Caffeoyl-CoA <=> H+ + S-Adenosyl-homocysteine + Feruloyl-CoA in the cytosol. S-Adenosyl-L-methionine:caffeoyl-CoA 3-O-methyltransferase (EC 2.1.1.104), encoded by BPNJPA_11815.
- S-Adenosyl-L-methionine + 5-Hydroxyferuloyl-CoA <=> 2 H+ + S-Adenosyl-homocysteine + Sinapoyl-CoA in the cytosol. S-adenosyl-L-methionine:caffeoyl-CoA 3-O-methyltransferase (EC 2.1.1.104), encoded by BPNJPA_11815.
Subsystem: avenanthramide biosynthesis

- ATP + L-Fucose => H+ + ADP + L-Fucose 1-phosphate in the cytosol. ATP:6-deoxy-L-galactose 1-phosphotransferase (EC 2.7.1.52), encoded by BPNJPA_10055.
- GTP + L-Fucose 1-phosphate <=> PPi + GDP-L-fucose in the cytosol. GTP:beta-L-fucose-1-phosphate guanylyltransferase (EC 2.7.7.30), encoded by BPNJPA_10055.
Subsystem: GDP-L-fucose biosynthesis II (from L-fucose)

- H2O + 4-Guanidinobutanoate => Urea + GABA in the cytosol. 4-Guanidinobutanoate amidinohydrolase (EC 3.5.3.7), encoded by BPNJPA_14580.
- H+ + 2-Oxo-5-guanidinopentanoate => CO2 + 4-Guanidinobutanal in the cytosol. 2-oxo-5-Guanidinopentanoate carboxy-lyase (EC 4.1.1.75), encoded by BPNJPA_04755 or BPNJPA_09125.
Subsystem: L-arginine degradation VIII (arginine oxidase pathway)

- H2O + 4-Guanidinobutanoate => Urea + GABA in the cytosol. 4-Guanidinobutanoate amidinohydrolase (EC 3.5.3.7), encoded by BPNJPA_14580.
Subsystem: L-arginine degradation XI

- H2O + 4-Guanidinobutanoate => Urea + GABA in the cytosol. 4-Guanidinobutanoate amidinohydrolase (EC 3.5.3.7), encoded by BPNJPA_14580.
- H+ + 2-Oxo-5-guanidinopentanoate => CO2 + 4-Guanidinobutanal in the cytosol. 2-oxo-5-Guanidinopentanoate carboxy-lyase (EC 4.1.1.75), encoded by BPNJPA_04755 or BPNJPA_09125.
Subsystem: L-arginine degradation XII

- Isopentenyldiphosphate + Geranyldiphosphate => PPi + H+ + Farnesyldiphosphate in the cytosol. Geranyl-diphosphate:isopentenyl-diphosphate geranyltrans-transferase (EC 2.5.1.10), encoded by BPNJPA_06710.
- Isopentenyldiphosphate + Farnesyldiphosphate => PPi + H+ + Geranylgeranyl diphosphate in the cytosol. trans,trans-Farnesyl-diphosphate:isopentenyl-diphosphate farnesyltranstransferase (EC 2.5.1.29), encoded by BPNJPA_06710.
Subsystem: methyl phomopsenoate biosynthesis

- Isopentenyldiphosphate + Farnesyldiphosphate => PPi + H+ + Geranylgeranyl diphosphate in the cytosol. trans,trans-Farnesyl-diphosphate:isopentenyl-diphosphate farnesyltranstransferase (EC 2.5.1.29), encoded by BPNJPA_06710.
Subsystem: geranylgeranyl diphosphate biosynthesis

- Isopentenyldiphosphate + Farnesyldiphosphate => PPi + H+ + Geranylgeranyl diphosphate in the cytosol. trans,trans-Farnesyl-diphosphate:isopentenyl-diphosphate farnesyltranstransferase (EC 2.5.1.29), encoded by BPNJPA_06710.
Subsystem: fusicoccin A biosynthesis

- Isopentenyldiphosphate + Farnesyldiphosphate => PPi + H+ + Geranylgeranyl diphosphate in the cytosol. trans,trans-Farnesyl-diphosphate:isopentenyl-diphosphate farnesyltranstransferase (EC 2.5.1.29), encoded by BPNJPA_06710.
Subsystem: plaunotol biosynthesis

- Isopentenyldiphosphate + Farnesyldiphosphate => PPi + H+ + Geranylgeranyl diphosphate in the cytosol. trans,trans-Farnesyl-diphosphate:isopentenyl-diphosphate farnesyltranstransferase (EC 2.5.1.29), encoded by BPNJPA_06710.
Subsystem: paspaline biosynthesis

- Isopentenyldiphosphate + Farnesyldiphosphate => PPi + H+ + Geranylgeranyl diphosphate in the cytosol. trans,trans-Farnesyl-diphosphate:isopentenyl-diphosphate farnesyltranstransferase (EC 2.5.1.29), encoded by BPNJPA_06710.
Subsystem: brassicicene C biosynthesis

- Isopentenyldiphosphate + Farnesyldiphosphate => PPi + H+ + Geranylgeranyl diphosphate in the cytosol. trans,trans-Farnesyl-diphosphate:isopentenyl-diphosphate farnesyltranstransferase (EC 2.5.1.29), encoded by BPNJPA_06710.
Subsystem: ophiobolin F biosynthesis

- ATP + D-fructose-1-phosphate => H+ + ADP + D-fructose-1,6-bisphosphate in the cytosol. ATP:D-fructose-1-phosphate 6-phosphotransferase (EC 2.7.1.56), encoded by BPNJPA_05900 or BPNJPA_12305.
- ATP + D-Tagatose 6-phosphate => H+ + ADP + D-Tagatose 1,6-biphosphate in the cytosol. ATP:D-tagatose-6-phosphate 1-phosphotransferase (EC 2.7.1.11), encoded by BPNJPA_02180 or BPNJPA_02910 or BPNJPA_05900 or BPNJPA_12305.
Subsystem: fructose degradation

- H2O + O2 + Tryptamine => H2O2 + NH3 + Indoleacetaldehyde in the cytosol. Tryptamine:oxygen oxidoreductase(deaminating)(flavin-containing) (EC 1.4.3.4, 1.4.3.9), encoded by BPNJPA_01110.
Subsystem: beta-alanine biosynthesis I

- H2O + O2 + Tryptamine => H2O2 + NH3 + Indoleacetaldehyde in the cytosol. Tryptamine:oxygen oxidoreductase(deaminating)(flavin-containing) (EC 1.4.3.4, 1.4.3.9), encoded by BPNJPA_01110.
Subsystem: N-methyl-Δ1-pyrrolinium cation biosynthesis

- H+ + NADH + Cyclohexanone <=> NAD + Hexalin in the cytosol. cyclohexanol:NAD+ oxidoreductase (EC 1.1.1.245), encoded by BPNJPA_13370.
Subsystem: cyclohexanol degradation

- H+ + NADPH + 2-Oxopropanal => NADP + L-Lactaldehyde in the cytosol. (S)-Lactaldehyde:NADP+ oxidoreductase (EC 1.1.1.283), encoded by BPNJPA_00280 or BPNJPA_09320.
Subsystem: methylglyoxal degradation II

- 2-Oxoglutarate + 5-Aminopentanoate <=> L-Glutamate + 5-Oxopentanoate in the cytosol. 5-Aminopentanoate:2-oxoglutarate aminotransferase (EC 2.6.1.48), encoded by BPNJPA_09905.
- H2O + NAD + 5-Oxopentanoate <=> 2 H+ + NADH + Glutarate in the cytosol. glutarate-semialdehyde:NAD+ oxidoreductase (EC 1.2.1.20), encoded by BPNJPA_14555.
Subsystem: L-lysine degradation III

- 2-Oxoglutarate + 5-Aminopentanoate <=> L-Glutamate + 5-Oxopentanoate in the cytosol. 5-Aminopentanoate:2-oxoglutarate aminotransferase (EC 2.6.1.48), encoded by BPNJPA_09905.
- H2O + NAD + 5-Oxopentanoate <=> 2 H+ + NADH + Glutarate in the cytosol. glutarate-semialdehyde:NAD+ oxidoreductase (EC 1.2.1.20), encoded by BPNJPA_14555.
Subsystem: L-lysine degradation IV

- Glucose-1-phosphate + TTP <=> PPi + dTDPglucose in the cytosol. dTTP:alpha-D-glucose-1-phosphate thymidylyltransferase (EC 2.7.7.24), encoded by BPNJPA_10145.
- dTDPglucose => H2O + dTDP-4-oxo-6-deoxy-D-glucose in the cytosol. dTDPglucose 4,6-hydro-lyase (EC 4.2.1.46), encoded by BPNJPA_10150.
Subsystem: dTDP-D-forosamine biosynthesis

- Glucose-1-phosphate + TTP <=> PPi + dTDPglucose in the cytosol. dTTP:alpha-D-glucose-1-phosphate thymidylyltransferase (EC 2.7.7.24), encoded by BPNJPA_10145.
- dTDPglucose => H2O + dTDP-4-oxo-6-deoxy-D-glucose in the cytosol. dTDPglucose 4,6-hydro-lyase (EC 4.2.1.46), encoded by BPNJPA_10150.
Subsystem: dTDP-D-desosamine biosynthesis

- Glucose-1-phosphate + TTP <=> PPi + dTDPglucose in the cytosol. dTTP:alpha-D-glucose-1-phosphate thymidylyltransferase (EC 2.7.7.24), encoded by BPNJPA_10145.
- dTDPglucose => H2O + dTDP-4-oxo-6-deoxy-D-glucose in the cytosol. dTDPglucose 4,6-hydro-lyase (EC 4.2.1.46), encoded by BPNJPA_10150.
Subsystem: dTDP-3-acetamido-alpha-D-fucose biosynthesis

- Glucose-1-phosphate + TTP <=> PPi + dTDPglucose in the cytosol. dTTP:alpha-D-glucose-1-phosphate thymidylyltransferase (EC 2.7.7.24), encoded by BPNJPA_10145.
- dTDPglucose => H2O + dTDP-4-oxo-6-deoxy-D-glucose in the cytosol. dTDPglucose 4,6-hydro-lyase (EC 4.2.1.46), encoded by BPNJPA_10150.
Subsystem: dTDP-D-olivose, dTDP-D-oliose and dTDP-D-mycarose biosynthesis

- Glucose-1-phosphate + TTP <=> PPi + dTDPglucose in the cytosol. dTTP:alpha-D-glucose-1-phosphate thymidylyltransferase (EC 2.7.7.24), encoded by BPNJPA_10145.
- dTDPglucose => H2O + dTDP-4-oxo-6-deoxy-D-glucose in the cytosol. dTDPglucose 4,6-hydro-lyase (EC 4.2.1.46), encoded by BPNJPA_10150.
Subsystem: dTDP-L-olivose biosynthesis

- Glucose-1-phosphate + TTP <=> PPi + dTDPglucose in the cytosol. dTTP:alpha-D-glucose-1-phosphate thymidylyltransferase (EC 2.7.7.24), encoded by BPNJPA_10145.
- dTDPglucose => H2O + dTDP-4-oxo-6-deoxy-D-glucose in the cytosol. dTDPglucose 4,6-hydro-lyase (EC 4.2.1.46), encoded by BPNJPA_10150.
Subsystem: dTDP-L-mycarose biosynthesis

- Glucose-1-phosphate + TTP <=> PPi + dTDPglucose in the cytosol. dTTP:alpha-D-glucose-1-phosphate thymidylyltransferase (EC 2.7.7.24), encoded by BPNJPA_10145.
- dTDPglucose => H2O + dTDP-4-oxo-6-deoxy-D-glucose in the cytosol. dTDPglucose 4,6-hydro-lyase (EC 4.2.1.46), encoded by BPNJPA_10150.
Subsystem: dTDP-L-megosamine biosynthesis

- Glucose-1-phosphate + TTP <=> PPi + dTDPglucose in the cytosol. dTTP:alpha-D-glucose-1-phosphate thymidylyltransferase (EC 2.7.7.24), encoded by BPNJPA_10145.
- dTDPglucose => H2O + dTDP-4-oxo-6-deoxy-D-glucose in the cytosol. dTDPglucose 4,6-hydro-lyase (EC 4.2.1.46), encoded by BPNJPA_10150.
Subsystem: dTDP-D-beta-fucofuranose biosynthesis

- Glucose-1-phosphate + TTP <=> PPi + dTDPglucose in the cytosol. dTTP:alpha-D-glucose-1-phosphate thymidylyltransferase (EC 2.7.7.24), encoded by BPNJPA_10145.
- dTDPglucose => H2O + dTDP-4-oxo-6-deoxy-D-glucose in the cytosol. dTDPglucose 4,6-hydro-lyase (EC 4.2.1.46), encoded by BPNJPA_10150.
Subsystem: dTDP-N-acetylthomosamine biosynthesis

- Glucose-1-phosphate + TTP <=> PPi + dTDPglucose in the cytosol. dTTP:alpha-D-glucose-1-phosphate thymidylyltransferase (EC 2.7.7.24), encoded by BPNJPA_10145.
- dTDPglucose => H2O + dTDP-4-oxo-6-deoxy-D-glucose in the cytosol. dTDPglucose 4,6-hydro-lyase (EC 4.2.1.46), encoded by BPNJPA_10150.
Subsystem: dTDP-N-acetylviosamine biosynthesis

- Glucose-1-phosphate + TTP <=> PPi + dTDPglucose in the cytosol. dTTP:alpha-D-glucose-1-phosphate thymidylyltransferase (EC 2.7.7.24), encoded by BPNJPA_10145.
- dTDPglucose => H2O + dTDP-4-oxo-6-deoxy-D-glucose in the cytosol. dTDPglucose 4,6-hydro-lyase (EC 4.2.1.46), encoded by BPNJPA_10150.
Subsystem: dTDP-3-acetamido-3,6-dideoxy-alpha-D-glucose biosynthesis

- Glucose-1-phosphate + TTP <=> PPi + dTDPglucose in the cytosol. dTTP:alpha-D-glucose-1-phosphate thymidylyltransferase (EC 2.7.7.24), encoded by BPNJPA_10145.
- dTDPglucose => H2O + dTDP-4-oxo-6-deoxy-D-glucose in the cytosol. dTDPglucose 4,6-hydro-lyase (EC 4.2.1.46), encoded by BPNJPA_10150.
Subsystem: dTDP-6-deoxy-alpha-D-allose biosynthesis

- Glucose-1-phosphate + TTP <=> PPi + dTDPglucose in the cytosol. dTTP:alpha-D-glucose-1-phosphate thymidylyltransferase (EC 2.7.7.24), encoded by BPNJPA_10145.
- dTDPglucose => H2O + dTDP-4-oxo-6-deoxy-D-glucose in the cytosol. dTDPglucose 4,6-hydro-lyase (EC 4.2.1.46), encoded by BPNJPA_10150.
Subsystem: dTDP-alpha-D-mycaminose biosynthesis

- Glucose-1-phosphate + TTP <=> PPi + dTDPglucose in the cytosol. dTTP:alpha-D-glucose-1-phosphate thymidylyltransferase (EC 2.7.7.24), encoded by BPNJPA_10145.
- dTDPglucose => H2O + dTDP-4-oxo-6-deoxy-D-glucose in the cytosol. dTDPglucose 4,6-hydro-lyase (EC 4.2.1.46), encoded by BPNJPA_10150.
Subsystem: dTDP-beta-L-4-epi-vancosamine biosynthesis

- Glucose-1-phosphate + TTP <=> PPi + dTDPglucose in the cytosol. dTTP:alpha-D-glucose-1-phosphate thymidylyltransferase (EC 2.7.7.24), encoded by BPNJPA_10145.
- dTDPglucose => H2O + dTDP-4-oxo-6-deoxy-D-glucose in the cytosol. dTDPglucose 4,6-hydro-lyase (EC 4.2.1.46), encoded by BPNJPA_10150.
Subsystem: dTDP-beta-L-digitoxose biosynthesis

- Glucose-1-phosphate + TTP <=> PPi + dTDPglucose in the cytosol. dTTP:alpha-D-glucose-1-phosphate thymidylyltransferase (EC 2.7.7.24), encoded by BPNJPA_10145.
- dTDPglucose => H2O + dTDP-4-oxo-6-deoxy-D-glucose in the cytosol. dTDPglucose 4,6-hydro-lyase (EC 4.2.1.46), encoded by BPNJPA_10150.
Subsystem: dTDP-D-ravidosamine and dTDP-4-acetyl-D-ravidosamine biosynthesis

- Indoleglycerol phosphate <=> indol + Glyceraldehyde3-phosphate in the cytosol. (1S,2R)-1-C-(indol-3-yl)glycerol 3-phosphate D-glyceraldehyde-3-phosphate-lyase (EC 4.2.1.20), encoded by BPNJPA_02400 and BPNJPA_02405.
Subsystem: DIBOA-glucoside biosynthesis

- NAD + (S,S)-2,3-Butanediol <=> H+ + NADH + ACTN in the cytosol. (S,S)-Butane-2,3-diol:NAD+ oxidoreductase (EC 1.1.1.76), encoded by BPNJPA_01110.
Subsystem: (S,S)-butanediol degradation

- NAD + (S,S)-2,3-Butanediol <=> H+ + NADH + ACTN in the cytosol. (S,S)-Butane-2,3-diol:NAD+ oxidoreductase (EC 1.1.1.76), encoded by BPNJPA_01110.
Subsystem: (S,S)-butanediol biosynthesis

- NAD + Bilirubin <=> H+ + NADH + Biliverdin in the cytosol. Bilirubin:NAD+ oxidoreductase (EC 1.3.1.24), encoded by BPNJPA_06535 or BPNJPA_14245.
- NADP + Bilirubin <=> H+ + NADPH + Biliverdin in the cytosol. Bilirubin:NADP+ oxidoreductase (EC 1.3.1.24), encoded by BPNJPA_06535 or BPNJPA_14245.
Subsystem: heme degradation I

- D-Xylonate => H2O + 2-Dehydro-3-deoxy-D-xylonate in the cytosol. D-Xylonate hydro-lyase (EC 4.2.1.82), encoded by BPNJPA_06200 or BPNJPA_09130.
Subsystem: D-xylose degradation VI

- L-Arabinonate => H2O + 2-Dehydro-3-deoxy-L-pentonate in the cytosol. L-Arabinonate hydro-lyase (EC 4.2.1.25), encoded by BPNJPA_06200 or BPNJPA_09130.
Subsystem: L-arabinose degradation V

- H2O + NAD + alpha-Tolualdehyde <=> H+ + NADH + PACT in the cytosol. Phenylacetaldehyde:NAD+ oxidoreductase (EC 1.2.1.39), encoded by BPNJPA_14555.
Subsystem: phenylethylamine degradation II

- H2O + NAD + alpha-Tolualdehyde <=> H+ + NADH + PACT in the cytosol. Phenylacetaldehyde:NAD+ oxidoreductase (EC 1.2.1.39), encoded by BPNJPA_14555.
Subsystem: styrene degradation

- H2O + NAD + alpha-Tolualdehyde <=> H+ + NADH + PACT in the cytosol. Phenylacetaldehyde:NAD+ oxidoreductase (EC 1.2.1.39), encoded by BPNJPA_14555.
Subsystem: phenylethanol degradation

- NADP + 1,2-Propanediol <=> H+ + NADPH + Lactaldehyde in the cytosol. Propane-1,2-diol:NAD+ 1-oxidoreductase (EC 1.1.1.21, 1.1.1.139), encoded by BPNJPA_00280 or BPNJPA_09320 or BPNJPA_12300.
- NADP + (2S)-propane-1,2-diol <=> H+ + NADPH + L-Lactaldehyde in the cytosol. Propane-1,2-diol:NAD+ 1-oxidoreductase (EC 1.1.1.21, 1.1.1.139), encoded by BPNJPA_00280 or BPNJPA_09320 or BPNJPA_12300.
Subsystem: 1,2-propanediol biosynthesis from lactate (engineered)

- NADP + Coniferol <=> H+ + NADPH + Ferulaldehyde in the cytosol. coniferyl alcohol:NADP+ oxidoreductase (EC 1.1.1.195), encoded by BPNJPA_00800 or BPNJPA_07535 or BPNJPA_09015 or BPNJPA_12475.
Subsystem: capsiconiate biosynthesis

- NADP + PGF2a <=> H+ + NADPH + Prostaglandin D2 in the cytosol. (5Z,13E)-(15S)-9alpha,11alpha,15-trihydroxyprosta-5,13-dienoate:NADP+ 11-oxidoreductase (EC 1.1.1.188), encoded by BPNJPA_00280 or BPNJPA_09320.
- NADP + 11-epi-PGF2a <=> H+ + NADPH + Prostaglandin D2 in the cytosol. 11-epi-Prostaglandin F2alpha:NADP+ 11-oxidoreductase (EC 1.1.1.188), encoded by BPNJPA_00280 or BPNJPA_09320.
Subsystem: C20 prostanoid biosynthesis

- NADP + Tropine <=> H+ + NADPH + Tropinone in the cytosol. pseudotropine:NADP+ 3-oxidoreductase (EC 1.1.1.206), encoded by BPNJPA_12635.
- H+ + NADPH + Tropinone <=> NADP + Pseudotropine in the cytosol. pseudotropine:NADP+ 3-oxidoreductase (EC 1.1.1.206), encoded by BPNJPA_12635.
Subsystem: calystegine biosynthesis

- H+ + FAD + Sorbitol => L-Sorbose + FADH2 in the cytosol. D-Sorbitol:(acceptor) 1-oxidoreductase (EC 1.1.99.21), encoded by BPNJPA_01110.
Subsystem: L-ascorbate biosynthesis III

- H+ + FAD + Sorbitol => L-Sorbose + FADH2 in the cytosol. D-Sorbitol:(acceptor) 1-oxidoreductase (EC 1.1.99.21), encoded by BPNJPA_01110.
Subsystem: 2-keto-L-gulonate biosynthesis

- H2O + L-Gulonolactone <=> H+ + Gulonate in the cytosol. L-Gulono-1,4-lactone lactonohydrolase (EC 3.1.1.17), no gene assigned.
Subsystem: D-galactose degradation II

- NAD + BDOH <=> H+ + NADH + ACTN in the cytosol. (R,R)-Butane-2,3-diol:NAD+ oxidoreductase (EC 1.1.1.4, 1.1.1.74), encoded by BPNJPA_12155.
Subsystem: (R,R)-butanediol degradation

- NAD + BDOH <=> H+ + NADH + ACTN in the cytosol. (R,R)-Butane-2,3-diol:NAD+ oxidoreductase (EC 1.1.1.4, 1.1.1.74), encoded by BPNJPA_12155.
Subsystem: (R,R)-butanediol biosynthesis

- D-Arabinonate => H2O + 2-Dehydro-3-deoxy-D-xylonate in the cytosol. D-Arabinonate hydro-lyase (EC 4.2.1.5), encoded by BPNJPA_09855.
Subsystem: D-arabinose degradation IV

- H+ + (R)-4'-Phosphopantothenoyl-L-cysteine => CO2 + Phosphopantetheine in the cytosol. N-[(R)-4'-Phosphopantothenoyl]-L-cysteine carboxy-lyase (EC 4.1.1.36), encoded by BPNJPA_13175.
- ATP + Phosphopantetheine <=> PPi + Dephospho-CoA in the cytosol. ATP:pantetheine-4'-phosphate adenylyltransferase (EC 2.7.7.3), encoded by BPNJPA_07365.
Subsystem: coenzyme A biosynthesis II (eukaryotic)

- 5-Dehydroquinate => H2O + 3-Dehydroshikimate in the cytosol. 3-Dehydroquinate hydro-lyase (EC 4.2.1.10), encoded by BPNJPA_00985.
Subsystem: gallate biosynthesis

- 5-Dehydroquinate => H2O + 3-Dehydroshikimate in the cytosol. 3-Dehydroquinate hydro-lyase (EC 4.2.1.10), encoded by BPNJPA_00985.
Subsystem: quinate degradation I

- O-Acetyl-L-serine + Pyrazole => H+ + Acetate + beta-Pyrazol-1-ylalanine in the cytosol. O3-acetyl-L-serine:pyrazole 1-(2-amino-2-carboxyethyl)transferase (EC 2.5.1.51), encoded by BPNJPA_09560.
Subsystem: beta-pyrazole-1-ylalanine biosynthesis